Pentose phosphate pathway in Mus musculus
Subsystem of Path2Models BMID000000141688, a genome-scale metabolic model of Mus musculus. It holds 26 reactions and 59 genes.
The model assigns no subsystems; reactions are grouped by the KEGG pathway of their KEGG reaction, so a group may be only a fragment of its pathway. Arrows are two-way because the pipeline did not curate directions.

reaction | equation | compartment | EC | gene rule | PMID
MNXR2184_i: D-fructose-1,6-bisphosphate D-glyceraldehyde-3-phosphate-lyase (glycerone-phosphate-forming) | D-fructofuranose 1,6-bisphosphate(4-) <=> D-glyceraldehyde 3-phosphate + glycerone phosphate | intracellular | 4.1.2.13 | Aldoa or Aldoc or Aldob or Aldoart1 or MetaCyc_MGI_2447811_MONOMER or MetaCyc_MGI_1931052_MONOMER or MetaCyc_MGI_101863_MONOMER or MetaCyc_MGI_87994_MONOMER or MetaCyc_MGI_87995_MONOMER | -
MNXR1794_i: 2-deoxy-D-ribose-5-phosphate acetaldehyde-lyase (D-glyceraldehyde-3-phosphate-forming) | D-glyceraldehyde 3-phosphate + acetaldehyde <=> 2-deoxy-D-ribofuranose 5-phosphate(2-) | intracellular | 4.1.2.4 | Dera or MetaCyc_MGI_1913762_MONOMER | -
MNXR34453_i: R02750 | H(+) + 2-deoxy-D-ribofuranose 5-phosphate(2-) + ADP <=> ATP + Deoxyribose | intracellular | 2.7.1.15 | Rbks | -
MNXR4396_i: 2-deoxy-D-ribose 1-phosphate 1,5-phosphomutase | 2-deoxy-alpha-D-ribose 1-phosphate(2-) <=> 2-deoxy-D-ribofuranose 5-phosphate(2-) | intracellular | 5.4.2.7 | Pgm2 | -
MNXR56324_i: Sedoheptulose-7-phosphate:D-glyceraldehyde-3-phosphate glycolaldehyde transferase | sedoheptulose 7-phosphate(2-) + D-glyceraldehyde 3-phosphate <=> D-xylulose 5-phosphate(2-) + D-ribose 5-phosphate | intracellular | 2.2.1.1 | Tkt or Tktl2 or Tktl1 or MetaCyc_MGI_1933244_MONOMER or MetaCyc_MGI_1921669_MONOMER or MetaCyc_MGI_105992_MONOMER | -
MNXR55861_i: ATP:D-ribose-5-phosphate diphosphotransferase | H(+) + AMP + 5-phosphoribosyl diphosphate <=> ATP + D-ribose 5-phosphate | intracellular | 2.7.6.1 | Prps2 or Prps1 or Prps1l3 or Prps1l1 or MetaCyc_MGI_2384838_MONOMER or MetaCyc_MGI_1915013_MONOMER or MetaCyc_MGI_97776_MONOMER or MetaCyc_phosphoribosyl_pyrophosphate_synthetase_ | -
MNXR55844_i: D-Ribose 1,5-phosphomutase | alpha-D-ribose 1-phosphate(2-) <=> D-ribose 5-phosphate | intracellular | 5.4.2.2, 5.4.2.7 | Pgm2 or Pgm1 | -
MNXR57089_i: ATP:D-ribose 5-phosphotransferase | H(+) + ADP + D-ribose 5-phosphate <=> ATP + beta-D-ribose | intracellular | 2.7.1.15 | Rbks | -
MNXR55894_i: D-ribose-5-phosphate aldose-ketose-isomerase | D-ribulose 5-phosphate(2-) <=> D-ribose 5-phosphate | intracellular | 5.3.1.20, 5.3.1.6 | Rpia or MetaCyc_MGI_103254_MONOMER | -
MNXR4653_i: D-Ribulose-5-phosphate 3-epimerase | D-xylulose 5-phosphate(2-) <=> D-ribulose 5-phosphate(2-) | intracellular | 5.1.3.1 | Rpe or MetaCyc_MGI_1913896_MONOMER | -
MNXR2793_i: 6-phospho-D-gluconate:NADP+ 2-oxidoreductase (decarboxylating) | CO(2) + D-ribulose 5-phosphate(2-) + NADPH <=> 6-phosphonatooxy-D-gluconate + NADP(+) | intracellular | 1.1.1.-, 1.1.1.44 | Pgd or MetaCyc_MGI_97553_MONOMER | -
MNXR4190_i: 6-Phospho-D-glucono-1,5-lactone lactonohydrolase | H2O + 6-O-phosphono-D-glucono-1,5-lactone <=> H(+) + 6-phosphonatooxy-D-gluconate | intracellular | 3.1.1.31 | Pgls or H6pd or MetaCyc_MGI_1913421_MONOMER or MetaCyc_MGI_2140356_MONOMER | -
MNXR4191_i: 6-phospho-D-gluconate:NADP+ 2-oxidoreductase | H(+) + 6-phospho-2-dehydro-D-gluconate(3-) + NADPH <=> 6-phosphonatooxy-D-gluconate + NADP(+) | intracellular | 1.1.1.43 | MetaCyc_MGI_97553_MONOMER | -
MNXR2794_i: ATP:D-Gluconate 6-phosphotransferase | H(+) + 6-phosphonatooxy-D-gluconate + ADP <=> ATP + D-gluconate | intracellular | 2.7.1.12 | MetaCyc_MGI_1929470_MONOMER or MetaCyc_MGI_1922981_MONOMER | -
MNXR5689_i: D-Glucono-1,5-lactone lactonohydrolase | H2O + D-glucono-1,5-lactone <=> H(+) + D-gluconate | intracellular | 3.1.1.17 | Rgn | -
MNXR2456_i: D-glucose-6-phosphate:NADP+ 1-oxidoreductase | H(+) + 6-O-phosphono-D-glucono-1,5-lactone + NADPH <=> NADP(+) + beta-D-glucose 6-phosphate(2-) | intracellular | 1.1.1.49 | G6pd2 or G6pdx or H6pd or MetaCyc_MGI_105979_MONOMER or MetaCyc_MGI_105977_MONOMER | -
MNXR6501_i: alpha-D-Glucose 6-phosphate ketol-isomerase | alpha-D-glucose 6-phosphate(2-) <=> beta-D-glucose 6-phosphate(2-) | intracellular | 5.1.3.15, 5.3.1.9 | Gpi1 | -
MNXR5933_i: D-arabino-hex-3-ulose-6-phosphate formaldehyde-lyase (D-ribulose-5-phosphate-forming) | D-ribulose 5-phosphate(2-) + formaldehyde <=> D-arabino-hex-3-ulose 6-phosphate(2-) | intracellular | 4.1.2.-, 4.1.2.43 | - | -
MNXR36673_i: D-arabino-hex-3-ulose-6-phosphate isomerase | beta-D-fructofuranose 6-phosphate(2-) <=> D-arabino-hex-3-ulose 6-phosphate(2-) | intracellular | 5.3.1.27 | - | -
MNXR35646_i: D-Fructose 6-phosphate:D-glyceraldehyde-3-phosphate glycolaldehyde transferase | D-xylulose 5-phosphate(2-) + D-erythrose 4-phosphate(2-) <=> D-glyceraldehyde 3-phosphate + beta-D-fructofuranose 6-phosphate(2-) | intracellular | 2.2.1.1 | Tkt or Tktl2 or Tktl1 or MetaCyc_MGI_1933244_MONOMER or MetaCyc_MGI_1921669_MONOMER or MetaCyc_MGI_105992_MONOMER | -
MNXR35645_i: sedoheptulose-7-phosphate:D-glyceraldehyde-3-phosphate glyceronetransferase | D-erythrose 4-phosphate(2-) + beta-D-fructofuranose 6-phosphate(2-) <=> sedoheptulose 7-phosphate(2-) + D-glyceraldehyde 3-phosphate | intracellular | 2.2.1.2 | Taldo1 or MetaCyc_MGI_1274789_MONOMER | -
MNXR39694_i: ATP:D-fructose-6-phosphate 1-phosphotransferase | H(+) + D-fructofuranose 1,6-bisphosphate(4-) + ADP <=> ATP + beta-D-fructofuranose 6-phosphate(2-) | intracellular | 2.7.1.11 | Pfkl or Pfkm or Pfkp or Fbp2 or Fbp1 or MetaCyc_6_phosphofructokinase_monomer | -
MNXR39683_i: D-Fructose-1,6-bisphosphate 1-phosphohydrolase | H2O + D-fructofuranose 1,6-bisphosphate(4-) <=> beta-D-fructofuranose 6-phosphate(2-) + phosphate | intracellular | 3.1.3.11 | Fbp2 or Fbp1 or Pfkl or Pfkm or Pfkp or MetaCyc_MGI_1330236_MONOMER or MetaCyc_MGI_95492_MONOMER or MetaCyc_MGI_95491_MONOMER | -
MNXR35757_i: alpha-D-Glucose 6-phosphate ketol-isomerase | beta-D-fructofuranose 6-phosphate(2-) <=> alpha-D-glucose 6-phosphate(2-) | intracellular | 5.3.1.9 | Gpi1 or MetaCyc_MGI_95797_MONOMER | -
MNXR39702_i: ADP:D-fructose-6-phosphate 1-phosphotransferase | H(+) + AMP + D-fructofuranose 1,6-bisphosphate(4-) <=> ADP + beta-D-fructofuranose 6-phosphate(2-) | intracellular | 2.7.1.146 | Fbp2 or Fbp1 or Pfkl or Pfkm or Pfkp | -
MNXR2757_i: ATP:(R)-glycerate 2-phosphotransferase | H(+) + 2-phospho-D-glycerate + ADP <=> D-glycerate + ATP | intracellular | 2.7.1.165, 2.7.1.31 | MetaCyc_MGI_2444085_MONOMER | -

Genes: Aldoa, Aldoc, Aldob, Aldoart1, MetaCyc_MGI_2447811_MONOMER, MetaCyc_MGI_1931052_MONOMER, MetaCyc_MGI_101863_MONOMER, MetaCyc_MGI_87994_MONOMER, MetaCyc_MGI_87995_MONOMER, Pfkl, Pfkm, Pfkp, Fbp2, Fbp1, MetaCyc_6_phosphofructokinase_monomer, MetaCyc_MGI_1330236_MONOMER, MetaCyc_MGI_95492_MONOMER, MetaCyc_MGI_95491_MONOMER, Gpi1, MetaCyc_MGI_95797_MONOMER, Rbks, Pgm2, Dera, MetaCyc_MGI_1913762_MONOMER, Prps2, Prps1, Prps1l3, Prps1l1, MetaCyc_MGI_2384838_MONOMER, MetaCyc_MGI_1915013_MONOMER, MetaCyc_MGI_97776_MONOMER, MetaCyc_phosphoribosyl_pyrophosphate_synthetase_, Pgm1, Tkt, Tktl2, Tktl1, MetaCyc_MGI_1933244_MONOMER, MetaCyc_MGI_1921669_MONOMER, MetaCyc_MGI_105992_MONOMER, Rpia, MetaCyc_MGI_103254_MONOMER, Rpe, MetaCyc_MGI_1913896_MONOMER, Pgd, MetaCyc_MGI_97553_MONOMER, Pgls, H6pd, MetaCyc_MGI_1913421_MONOMER, MetaCyc_MGI_2140356_MONOMER, G6pd2, G6pdx, MetaCyc_MGI_105979_MONOMER, MetaCyc_MGI_105977_MONOMER, Rgn, Taldo1, MetaCyc_MGI_1274789_MONOMER, MetaCyc_MGI_2444085_MONOMER, MetaCyc_MGI_1929470_MONOMER, MetaCyc_MGI_1922981_MONOMER